ammonia assimilation cycle II in an organism or community that the file does not name
Subsystem of Leptolyngbya_sp.O-77 (paromita98/RECONSTRUCTION-OF-GENOME-SCALE-METABOLIC-MODEL), a genome-scale metabolic model of an organism or community that the file does not name. It holds 4 reactions and 4 genes.

reaction | equation | compartment | EC | gene rule | PMID
rxn31278_c0: glutamine synthetase, putative | NH3 + ATP + Undecaprenyl-diphospho-N-acetylmuramoyl-(N-acetylglucosamine)-L-alanyl-D-glutamyl-L-lysyl-D-alanyl-D-alanine -> Phosphate + H+ + ADP + Undecaprenyl-diphospho-N-acetylmuramoyl-(N-acetylglucosamine)-L-alanyl-D-glutaminyl-L-lysyl-D-alanyl-D-alanine | cytosol | 6.3.1.2 | NZ_AP017367_1_2859369_2857960 or NZ_AP017367_1_630445_631713 | -
rxn31279_c0: glutamine synthetase, putative | NH3 + ATP + Undecaprenyl-diphospho-N-acetylmuramoyl--N-acetylglucosamine-L-ala-D-glu-meso-2-6-diaminopimeloyl-D-ala-D-ala -> Phosphate + H+ + ADP + Undecaprenyl-diphospho-N-acetylmuramoyl-(N-acetylglucosamine)-L-alanyl-D-glutaminyl-meso-2,6-diaminopimeloyl-D-alanyl-D-alanine | cytosol | 6.3.1.2 | NZ_AP017367_1_2859369_2857960 or NZ_AP017367_1_630445_631713 | -
rxn00187_c0: L-Glutamate:ammonia ligase (ADP-forming) | NH3 + ATP + L-Glutamate -> Phosphate + H+ + ADP + L-Glutamine | cytosol | 6.3.1.2 | NZ_AP017367_1_2859369_2857960 or NZ_AP017367_1_630445_631713 | -
rxn05760_c0: L-Glutamate:ferredoxin oxidoreductase (transaminating) | 2 H+ + 2-Oxoglutarate + L-Glutamine + 2 Reducedferredoxin -> 2 L-Glutamate + 2 Oxidizedferredoxin | cytosol | 1.4.7.1 | NZ_AP017367_1_404735_401058 or NZ_AP017367_1_5153566_5148902 | -